A KEGG organism pathway
Organism: Actinomyces naeslundii (Prokaryotes > Bacteria > Actinomycetota > Actinomyces) (part 1 of 2)
Projected from a reference pathway through KEGG orthologs, so not all of it need apply to this organism.

[Reaction sequence 1]
(1) Pyruvate <=> (S)-2-Acetolactate. (S)-2-Acetolactate + CO2 <=> 2 Pyruvate (R00226, EC 2.2.1.6). Catalysed by acetolactate synthase I/II/III large subunit: ATCC27039_04440; acetolactate synthase I/III small subunit: ilvH (ATCC27039_04450).
(2) (S)-2-Acetolactate <=> 3-Hydroxy-3-methyl-2-oxobutanoic acid (R05071, EC 1.1.1.86). Catalysed by ketol-acid reductoisomerase: ilvC (ATCC27039_04460).
(3) 3-Hydroxy-3-methyl-2-oxobutanoic acid <=> (R)-2,3-Dihydroxy-3-methylbutanoate. (R)-2,3-Dihydroxy-3-methylbutanoate + NADP+ <=> 3-Hydroxy-3-methyl-2-oxobutanoic acid + NADPH + H+ (R04440, EC 1.1.1.86). Catalysed by ketol-acid reductoisomerase: ilvC.
* Alternative to steps 2-3: (S)-2-Acetolactate => (R)-2,3-Dihydroxy-3-methylbutanoate. (R)-2,3-Dihydroxy-3-methylbutanoate + NADP+ <=> (S)-2-Acetolactate + NADPH + H+ (R04439, EC 1.1.1.86). Catalysed by ketol-acid reductoisomerase: ilvC.
(4) (R)-2,3-Dihydroxy-3-methylbutanoate <=> 3-Methyl-2-oxobutanoic acid. (R)-2,3-Dihydroxy-3-methylbutanoate <=> 3-Methyl-2-oxobutanoic acid + H2O (R04441, EC 4.2.1.9). Catalysed by dihydroxy-acid dehydratase: ilvD (ATCC27039_27110).
(5) 3-Methyl-2-oxobutanoic acid <=> L-Valine. L-Valine + 2-Oxoglutarate <=> 3-Methyl-2-oxobutanoic acid + L-Glutamate (R01214, EC 2.6.1.42). Catalysed by branched-chain amino acid aminotransferase: ilvE (ATCC27039_04520).
(6) New starting compound: 2-Oxobutanoate <=> (S)-2-Aceto-2-hydroxybutanoate. Pyruvate + 2-Oxobutanoate <=> (S)-2-Aceto-2-hydroxybutanoate + CO2 (R08648, EC 2.2.1.6). Catalysed by acetolactate synthase I/II/III large subunit: ATCC27039_04440; acetolactate synthase I/III small subunit: ilvH.
(7) (S)-2-Aceto-2-hydroxybutanoate <=> (R)-3-Hydroxy-3-methyl-2-oxopentanoate (R05069, EC 1.1.1.86). Catalysed by ketol-acid reductoisomerase: ilvC.
(8) (R)-3-Hydroxy-3-methyl-2-oxopentanoate <=> (R)-2,3-Dihydroxy-3-methylpentanoate. (R)-2,3-Dihydroxy-3-methylpentanoate + NADP+ <=> (R)-3-Hydroxy-3-methyl-2-oxopentanoate + NADPH + H+ (R05068, EC 1.1.1.86). Catalysed by ketol-acid reductoisomerase: ilvC.
(9) (R)-2,3-Dihydroxy-3-methylpentanoate <=> (S)-3-Methyl-2-oxopentanoic acid. (R)-2,3-Dihydroxy-3-methylpentanoate <=> (S)-3-Methyl-2-oxopentanoic acid + H2O (R05070, EC 4.2.1.9). Catalysed by dihydroxy-acid dehydratase: ilvD.
(10) (S)-3-Methyl-2-oxopentanoic acid <=> L-Isoleucine. L-Isoleucine + 2-Oxoglutarate <=> (S)-3-Methyl-2-oxopentanoic acid + L-Glutamate (R02199, EC 2.6.1.42). Catalysed by branched-chain amino acid aminotransferase: ilvE.

[Reaction sequence 2]
(1) 5-Phospho-alpha-D-ribose 1-diphosphate <=> 1-(5-Phospho-D-ribosyl)-ATP. 1-(5-Phospho-D-ribosyl)-ATP + Diphosphate <=> ATP + 5-Phospho-alpha-D-ribose 1-diphosphate (R01071, EC 2.4.2.17). Catalysed by ATP phosphoribosyltransferase: hisG (ATCC27039_09610).
(2) 1-(5-Phospho-D-ribosyl)-ATP <=> Phosphoribosyl-AMP. 1-(5-Phospho-D-ribosyl)-ATP + H2O <=> Phosphoribosyl-AMP + Diphosphate (R04035, EC 3.6.1.31). Catalysed by phosphoribosyl-ATP pyrophosphohydrolase: hisE (ATCC27039_09600).
(3) Phosphoribosyl-AMP <=> 5-(5-Phospho-D-ribosylaminoformimino)-1-(5-phosphoribosyl)-imidazole-4-carboxamide. Phosphoribosyl-AMP + H2O <=> 5-(5-Phospho-D-ribosylaminoformimino)-1-(5-phosphoribosyl)-imidazole-4-carboxamide (R04037, EC 3.5.4.19). Catalysed by phosphoribosyl-AMP cyclohydrolase: hisI (ATCC27039_08620).
(4) 5-(5-Phospho-D-ribosylaminoformimino)-1-(5-phosphoribosyl)-imidazole-4-carboxamide <=> N-(5'-Phospho-D-1'-ribulosylformimino)-5-amino-1-(5''-phospho-D-ribosyl)-4-imidazolecarboxamide (R04640, EC 5.3.1.16). Catalysed by phosphoribosyl isomerase A: hisA (ATCC27039_11990).
(5) N-(5'-Phospho-D-1'-ribulosylformimino)-5-amino-1-(5''-phospho-D-ribosyl)-4-imidazolecarboxamide <=> D-erythro-1-(Imidazol-4-yl)glycerol 3-phosphate. N-(5'-Phospho-D-1'-ribulosylformimino)-5-amino-1-(5''-phospho-D-ribosyl)-4-imidazolecarboxamide + L-Glutamine <=> D-erythro-1-(Imidazol-4-yl)glycerol 3-phosphate + 1-(5'-Phosphoribosyl)-5-amino-4-imidazolecarboxamide + L-Glutamate (R04558, EC 4.3.2.10). Catalysed by imidazole glycerol-phosphate synthase subunit HisF: hisF (ATCC27039_08580); imidazole glycerol-phosphate synthase subunit HisH: hisH (ATCC27039_12000).
(6) D-erythro-1-(Imidazol-4-yl)glycerol 3-phosphate <=> 3-(Imidazol-4-yl)-2-oxopropyl phosphate. D-erythro-1-(Imidazol-4-yl)glycerol 3-phosphate <=> 3-(Imidazol-4-yl)-2-oxopropyl phosphate + H2O (R03457, EC 4.2.1.19). Catalysed by imidazoleglycerol-phosphate dehydratase: hisB (ATCC27039_12030).
(7) 3-(Imidazol-4-yl)-2-oxopropyl phosphate <=> L-Histidinol phosphate. L-Histidinol phosphate + 2-Oxoglutarate <=> 3-(Imidazol-4-yl)-2-oxopropyl phosphate + L-Glutamate (R03243, EC 2.6.1.9). Catalysed by histidinol-phosphate aminotransferase: hisC (ATCC27039_12040), pat (ATCC27039_22150).
(8) L-Histidinol phosphate <=> L-Histidinol. L-Histidinol phosphate + H2O <=> L-Histidinol + Orthophosphate (R03013, EC 3.1.3.15). Catalysed by histidinol-phosphatase: ATCC27039_15750.
(9) L-Histidinol <=> L-Histidinal. L-Histidinol + NAD+ <=> L-Histidinal + NADH + H+ (R03012, EC 1.1.1.23). Catalysed by histidinol dehydrogenase: hisD (ATCC27039_12130).
(10) L-Histidinal <=> L-Histidine. L-Histidinal + H2O + NAD+ <=> L-Histidine + NADH + H+ (R01163, EC 1.1.1.23). Catalysed by histidinol dehydrogenase: hisD.

[Reaction sequence 3]
(1) D-Glyceraldehyde 3-phosphate + Pyruvate <=> 1-Deoxy-D-xylulose 5-phosphate. Pyruvate + D-Glyceraldehyde 3-phosphate <=> 1-Deoxy-D-xylulose 5-phosphate + CO2 (R05636, EC 2.2.1.7). Catalysed by 1-deoxy-D-xylulose-5-phosphate synthase: dxs2 (ATCC27039_10650).
(2) 1-Deoxy-D-xylulose 5-phosphate <=> 2-C-Methyl-D-erythritol 4-phosphate. 2-C-Methyl-D-erythritol 4-phosphate + NADP+ <=> 1-Deoxy-D-xylulose 5-phosphate + NADPH + H+ (R05688, EC 1.1.1.267). Catalysed by 1-deoxy-D-xylulose-5-phosphate reductoisomerase: dxr (ATCC27039_12870).
(3) 2-C-Methyl-D-erythritol 4-phosphate <=> 4-(Cytidine 5'-diphospho)-2-C-methyl-D-erythritol. 2-C-Methyl-D-erythritol 4-phosphate + CTP <=> 4-(Cytidine 5'-diphospho)-2-C-methyl-D-erythritol + Diphosphate (R05633, EC 2.7.7.60). Catalysed by 2-C-methyl-D-erythritol 4-phosphate cytidylyltransferase: ispD (ATCC27039_19700).
(4) 4-(Cytidine 5'-diphospho)-2-C-methyl-D-erythritol <=> 2-Phospho-4-(cytidine 5'-diphospho)-2-C-methyl-D-erythritol. 4-(Cytidine 5'-diphospho)-2-C-methyl-D-erythritol + ATP <=> 2-Phospho-4-(cytidine 5'-diphospho)-2-C-methyl-D-erythritol + ADP (R05634, EC 2.7.1.148). Catalysed by 4-diphosphocytidyl-2-C-methyl-D-erythritol kinase: ispE (ATCC27039_26530).
(5) 2-Phospho-4-(cytidine 5'-diphospho)-2-C-methyl-D-erythritol <=> 2-C-Methyl-D-erythritol 2,4-cyclodiphosphate. 2-Phospho-4-(cytidine 5'-diphospho)-2-C-methyl-D-erythritol <=> 2-C-Methyl-D-erythritol 2,4-cyclodiphosphate + CMP (R05637, EC 4.6.1.12). Catalysed by 2-C-methyl-D-erythritol 2,4-cyclodiphosphate synthase: ATCC27039_25780.
(6) 2-C-Methyl-D-erythritol 2,4-cyclodiphosphate <=> 1-Hydroxy-2-methyl-2-butenyl 4-diphosphate. 2-C-Methyl-D-erythritol 2,4-cyclodiphosphate + 2 Reduced ferredoxin <=> 1-Hydroxy-2-methyl-2-butenyl 4-diphosphate + H2O + 2 Oxidized ferredoxin (R08689, EC 1.17.7.1). Catalysed by (E)-4-hydroxy-3-methylbut-2-enyl-diphosphate synthase: ispG (ATCC27039_12850). Alternatively: 1-Hydroxy-2-methyl-2-butenyl 4-diphosphate + H2O + Oxidized flavodoxin <=> 2-C-Methyl-D-erythritol 2,4-cyclodiphosphate + Reduced flavodoxin (R10859, EC 1.17.7.3). Catalysed by (E)-4-hydroxy-3-methylbut-2-enyl-diphosphate synthase: ispG.
(7) 1-Hydroxy-2-methyl-2-butenyl 4-diphosphate <=> Isopentenyl diphosphate. 1-Hydroxy-2-methyl-2-butenyl 4-diphosphate + 2 Reduced ferredoxin + 2 H+ <=> Isopentenyl diphosphate + 2 Oxidized ferredoxin + H2O (R05884, EC 1.17.7.4). Catalysed by 4-hydroxy-3-methylbut-2-en-1-yl diphosphate reductase: ispH (ATCC27039_18270).
(8) Isopentenyl diphosphate <=> Dimethylallyl diphosphate (R01123, EC 5.3.3.2). Catalysed by isopentenyl-diphosphate Delta-isomerase: fni (ATCC27039_12810).

[Reaction sequence 4]
(1) Chorismate <=> Anthranilate. Chorismate + Ammonia <=> Anthranilate + Pyruvate + H2O (R00985, EC 4.1.3.27). Catalysed by anthranilate synthase component I: trpE (ATCC27039_07080); anthranilate synthase component II: trpG (ATCC27039_07070). Alternatively: Chorismate + L-Glutamine <=> Anthranilate + Pyruvate + L-Glutamate (R00986, EC 4.1.3.27). Catalysed by anthranilate synthase component I: trpE; anthranilate synthase component II: trpG.
(2) Anthranilate <=> N-(5-Phospho-D-ribosyl)anthranilate. N-(5-Phospho-D-ribosyl)anthranilate + Diphosphate <=> Anthranilate + 5-Phospho-alpha-D-ribose 1-diphosphate (R01073, EC 2.4.2.18). Catalysed by anthranilate phosphoribosyltransferase: trpD (ATCC27039_07060).
(3) N-(5-Phospho-D-ribosyl)anthranilate <=> 1-(2-Carboxyphenylamino)-1-deoxy-D-ribulose 5-phosphate (R03509, EC 5.3.1.24). Catalysed by phosphoribosyl isomerase A: hisA.
(4) 1-(2-Carboxyphenylamino)-1-deoxy-D-ribulose 5-phosphate <=> Indoleglycerol phosphate. 1-(2-Carboxyphenylamino)-1-deoxy-D-ribulose 5-phosphate <=> Indoleglycerol phosphate + CO2 + H2O (R03508, EC 4.1.1.48). Catalysed by indole-3-glycerol phosphate synthase: trpC (ATCC27039_08630).
(5) Indoleglycerol phosphate <=> L-Tryptophan. L-Serine + Indoleglycerol phosphate <=> L-Tryptophan + D-Glyceraldehyde 3-phosphate + H2O (R02722, EC 4.2.1.20). Catalysed by tryptophan synthase alpha chain: trpA (ATCC27039_07040); tryptophan synthase beta chain: ATCC27039_07050.

[Reaction sequence 5]
(1) L-Aspartate <=> 4-Phospho-L-aspartate. ATP + L-Aspartate <=> ADP + 4-Phospho-L-aspartate (R00480, EC 2.7.2.4). Catalysed by aspartate kinase: ATCC27039_20770.
(2) 4-Phospho-L-aspartate <=> L-Aspartate 4-semialdehyde. L-Aspartate 4-semialdehyde + Orthophosphate + NADP+ <=> 4-Phospho-L-aspartate + NADPH + H+ (R02291, EC 1.2.1.11). Catalysed by aspartate-semialdehyde dehydrogenase: asd (ATCC27039_20760).
(3) L-Aspartate 4-semialdehyde <=> L-Homoserine. L-Homoserine + NAD+ <=> L-Aspartate 4-semialdehyde + NADH + H+ (R01773, EC 1.1.1.3). Catalysed by homoserine dehydrogenase: thrA (ATCC27039_15230). Alternatively: L-Homoserine + NADP+ <=> L-Aspartate 4-semialdehyde + NADPH + H+ (R01775, EC 1.1.1.3). Catalysed by homoserine dehydrogenase: thrA.
(4) L-Homoserine <=> O-Phospho-L-homoserine. ATP + L-Homoserine <=> ADP + O-Phospho-L-homoserine (R01771, EC 2.7.1.39). Catalysed by homoserine kinase: thrB (ATCC27039_15220).
(5) O-Phospho-L-homoserine <=> L-Threonine. O-Phospho-L-homoserine + H2O <=> L-Threonine + Orthophosphate (R01466, EC 4.2.3.1). Catalysed by threonine synthase: thrC (ATCC27039_23660).

[Reaction sequence 6]
(1) L-Valine <=> 3-Methyl-2-oxobutanoic acid. Reaction R01214 (ilvE), as in step 5 of reaction sequence 1.
(2) 3-Methyl-2-oxobutanoic acid <=> 2-Dehydropantoate. 5,10-Methylenetetrahydrofolate + 3-Methyl-2-oxobutanoic acid + H2O <=> Tetrahydrofolate + 2-Dehydropantoate (R01226, EC 2.1.2.11). Catalysed by 3-methyl-2-oxobutanoate hydroxymethyltransferase: panB (ATCC27039_10850).
(3) 2-Dehydropantoate <=> (R)-Pantoate. (R)-Pantoate + NADP+ <=> 2-Dehydropantoate + NADPH + H+ (R02472, EC 1.1.1.169). Catalysed by 2-dehydropantoate 2-reductase: ATCC27039_12210.
(4) New starting compound: L-Aspartate <=> beta-Alanine. L-Aspartate <=> beta-Alanine + CO2 (R00489, EC 4.1.1.11). Catalysed by aspartate 1-decarboxylase: panD (ATCC27039_00840).
(5) (R)-Pantoate + beta-Alanine <=> Pantothenate. ATP + (R)-Pantoate + beta-Alanine <=> AMP + Diphosphate + Pantothenate (R02473, EC 6.3.2.1). Catalysed by pantoate--beta-alanine ligase: panC (ATCC27039_00830).

[Reaction sequence 7]
(1) 3-Methyl-2-oxobutanoic acid + Acetyl-CoA <=> alpha-Isopropylmalate. alpha-Isopropylmalate + CoA <=> Acetyl-CoA + 3-Methyl-2-oxobutanoic acid + H2O (R01213, EC 2.3.3.13). Catalysed by 2-isopropylmalate synthase: leuA (ATCC27039_07460).
(2) alpha-Isopropylmalate <=> (2R,3S)-3-Isopropylmalate. alpha-Isopropylmalate <=> 2-Isopropylmaleate + H2O (R03968, EC 4.2.1.33). Catalysed by 3-isopropylmalate/(R)-2-methylmalate dehydratase large subunit: leuC (ATCC27039_06100); 3-isopropylmalate/(R)-2-methylmalate dehydratase small subunit: leuD (ATCC27039_06110). Then: (2R,3S)-3-Isopropylmalate <=> 2-Isopropylmaleate + H2O (R04001, EC 4.2.1.33). Catalysed by 3-isopropylmalate/(R)-2-methylmalate dehydratase large subunit: leuC; 3-isopropylmalate/(R)-2-methylmalate dehydratase small subunit: leuD.
(3) (2R,3S)-3-Isopropylmalate => 4-Methyl-2-oxopentanoate. (2R,3S)-3-Isopropylmalate + NAD+ <=> (2S)-2-Isopropyl-3-oxosuccinate + NADH + H+ (R04426, EC 1.1.1.85). Catalysed by 3-isopropylmalate dehydrogenase: leuB (ATCC27039_04490). Then: 4-Methyl-2-oxopentanoate + CO2 <=> (2S)-2-Isopropyl-3-oxosuccinate (R01652). Non-enzymatic.

[Reaction sequence 8]
(1) Dimethylallyl diphosphate + Isopentenyl diphosphate <=> Geranyl diphosphate. Dimethylallyl diphosphate + Isopentenyl diphosphate <=> Diphosphate + Geranyl diphosphate (R01658, EC 2.5.1.1). Catalysed by geranylgeranyl diphosphate synthase, type I: ATCC27039_07840.
(2) Geranyl diphosphate + Isopentenyl diphosphate <=> trans,trans-Farnesyl diphosphate. Geranyl diphosphate + Isopentenyl diphosphate <=> Diphosphate + trans,trans-Farnesyl diphosphate (R02003, EC 2.5.1.10). Catalysed by geranylgeranyl diphosphate synthase, type I: ATCC27039_07840.
(3) trans,trans-Farnesyl diphosphate + Isopentenyl diphosphate <=> Geranylgeranyl diphosphate. trans,trans-Farnesyl diphosphate + Isopentenyl diphosphate <=> Diphosphate + Geranylgeranyl diphosphate (R02061, EC 2.5.1.29). Catalysed by geranylgeranyl diphosphate synthase, type I: ATCC27039_07840.

[Reaction sequence 9]
(1) L-Serine <=> O-Acetyl-L-serine. L-Serine + Acetyl-CoA <=> O-Acetyl-L-serine + CoA (R00586, EC 2.3.1.30). Catalysed by serine O-acetyltransferase: ATCC27039_13950.
(2) O-Acetyl-L-serine + Hydrogen sulfide <=> L-Cysteine. O-Acetyl-L-serine + Hydrogen sulfide <=> L-Cysteine + Acetate (R00897, EC 2.5.1.47). Catalysed by cysteine synthase: ATCC27039_13940.

[Reaction sequence 10 (genes listed for only part of it)]
(1) GTP <=> 2,5-Diamino-6-(5-phospho-D-ribosylamino)pyrimidin-4(3H)-one. GTP + 4 H2O <=> Formate + 2,5-Diamino-6-(5-phospho-D-ribosylamino)pyrimidin-4(3H)-one + 2 Orthophosphate (R00425, EC 3.5.4.25). Catalysed by 3,4-dihydroxy 2-butanone 4-phosphate synthase / GTP cyclohydrolase II: ribBA (ATCC27039_06900).
(2) 2,5-Diamino-6-(5-phospho-D-ribosylamino)pyrimidin-4(3H)-one <=> 5-Amino-6-(5'-phosphoribosylamino)uracil. 2,5-Diamino-6-(5-phospho-D-ribosylamino)pyrimidin-4(3H)-one + H2O <=> 5-Amino-6-(5'-phosphoribosylamino)uracil + Ammonia (R03459, EC 3.5.4.26). Catalysed by diaminohydroxyphosphoribosylaminopyrimidine deaminase / 5-amino-6-(5-phosphoribosylamino)uracil reductase: ATCC27039_06920.
(3) 5-Amino-6-(5'-phosphoribosylamino)uracil <=> 5-Amino-6-(5'-phospho-D-ribitylamino)uracil. 5-Amino-6-(5'-phospho-D-ribitylamino)uracil + NADP+ <=> 5-Amino-6-(5'-phosphoribosylamino)uracil + NADPH + H+ (R03458, EC 1.1.1.193). Catalysed by diaminohydroxyphosphoribosylaminopyrimidine deaminase / 5-amino-6-(5-phosphoribosylamino)uracil reductase: ATCC27039_06920.
(4) 5-Amino-6-(5'-phospho-D-ribitylamino)uracil <=> 5-Amino-6-(1-D-ribitylamino)uracil. Reaction R07280. No gene is listed for this step.
(5) New starting compound: D-Ribulose 5-phosphate <=> L-3,4-Dihydroxybutan-2-one 4-phosphate. D-Ribulose 5-phosphate <=> L-3,4-Dihydroxybutan-2-one 4-phosphate + Formate (R07281, EC 4.1.99.12). Catalysed by 3,4-dihydroxy 2-butanone 4-phosphate synthase / GTP cyclohydrolase II: ribBA.
(6) 5-Amino-6-(1-D-ribitylamino)uracil + L-3,4-Dihydroxybutan-2-one 4-phosphate <=> 6,7-Dimethyl-8-(D-ribityl)lumazine. 5-Amino-6-(1-D-ribitylamino)uracil + L-3,4-Dihydroxybutan-2-one 4-phosphate <=> 6,7-Dimethyl-8-(D-ribityl)lumazine + 2 H2O + Orthophosphate (R04457, EC 2.5.1.78). Catalysed by 6,7-dimethyl-8-ribityllumazine synthase: ribH (ATCC27039_06890).
(7) 6,7-Dimethyl-8-(D-ribityl)lumazine <=> Riboflavin. 2 6,7-Dimethyl-8-(D-ribityl)lumazine <=> Riboflavin + 5-Amino-6-(1-D-ribitylamino)uracil (R00066, EC 2.5.1.9). Catalysed by riboflavin synthase: ATCC27039_06910.
(8) Riboflavin <=> FMN. ATP + Riboflavin <=> ADP + FMN (R00549, EC 2.7.1.26). Catalysed by riboflavin kinase / FMN adenylyltransferase: ATCC27039_12600.
(9) FMN <=> FAD. ATP + FMN <=> Diphosphate + FAD (R00161, EC 2.7.7.2). Catalysed by riboflavin kinase / FMN adenylyltransferase: ATCC27039_12600.

[Reaction sequence 11 (genes listed for only part of it)]
(1) L-Glutamate <=> L-Glutamyl-tRNA(Glu). tRNA(Glu) + L-Glutamate + ATP <=> L-Glutamyl-tRNA(Glu) + Diphosphate + AMP (R05578, EC 6.1.1.17). Catalysed by glutamyl-tRNA synthetase: gltX (ATCC27039_05670).
(2) L-Glutamyl-tRNA(Glu) <=> (S)-4-Amino-5-oxopentanoate. Reaction R04109. No gene is listed for this step.
(3) (S)-4-Amino-5-oxopentanoate <=> 5-Aminolevulinate. 5-Aminolevulinate <=> (S)-4-Amino-5-oxopentanoate (R02272, EC 5.4.3.8). Catalysed by glutamate-1-semialdehyde 2,1-aminomutase: ATCC27039_01050, hemL (ATCC27039_20620).
(4) 5-Aminolevulinate <=> Porphobilinogen. 2 5-Aminolevulinate <=> Porphobilinogen + 2 H2O (R00036, EC 4.2.1.24). Catalysed by porphobilinogen synthase: ATCC27039_20610.
(5) Porphobilinogen <=> Hydroxymethylbilane. 4 Porphobilinogen + H2O <=> Hydroxymethylbilane + 4 Ammonia (R00084, EC 2.5.1.61). Catalysed by hydroxymethylbilane synthase: hemC (ATCC27039_20590).
(6) Hydroxymethylbilane <=> Uroporphyrinogen III. Reaction R03165. No gene is listed for this step.
(7) Uroporphyrinogen III <=> Coproporphyrinogen III. Uroporphyrinogen III <=> Coproporphyrinogen III + 4 CO2 (R03197, EC 4.1.1.37). Catalysed by uroporphyrinogen decarboxylase: ATCC27039_20570.
(8) Coproporphyrinogen III <=> Protoporphyrinogen IX. Reaction R03220 or R06895. No gene is listed for this step.
(9) Protoporphyrinogen IX <=> Protoporphyrin. Protoporphyrinogen IX + 3 Oxygen <=> Protoporphyrin + 3 Hydrogen peroxide (R03222, EC 1.3.3.4). Catalysed by protoporphyrinogen/coproporphyrinogen III oxidase: ATCC27039_20580. Alternatively: Protoporphyrinogen IX + 3 Quinone <=> Protoporphyrin + 3 Hydroquinone (R09489, EC 1.3.5.3). Catalysed by menaquinone-dependent protoporphyrinogen oxidase: ATCC27039_11680.
(10) Protoporphyrin <=> Heme. Protoporphyrin + Fe2+ <=> Heme + 2 H+ (R00310, EC 4.98.1.1). Catalysed by protoporphyrin/coproporphyrin ferrochelatase: hemH_1 (ATCC27039_07210), hemH_2 (ATCC27039_20550).

[Reaction sequence 12 (genes listed for only part of it)]
(1) L-Aspartate <=> 4-Phospho-L-aspartate. Reaction R00480 (ATCC27039_20770), as in step 1 of reaction sequence 5.
(2) 4-Phospho-L-aspartate <=> L-Aspartate 4-semialdehyde. Reaction R02291 (asd), as in step 2 of reaction sequence 5.
(3) L-Aspartate 4-semialdehyde <=> (2S,4S)-4-Hydroxy-2,3,4,5-tetrahydrodipicolinate. L-Aspartate 4-semialdehyde + Pyruvate <=> (2S,4S)-4-Hydroxy-2,3,4,5-tetrahydrodipicolinate + H2O (R10147, EC 4.3.3.7). Catalysed by 4-hydroxy-tetrahydrodipicolinate synthase: ATCC27039_04960, ATCC27039_08280, dapA (ATCC27039_12510).
(4) (2S,4S)-4-Hydroxy-2,3,4,5-tetrahydrodipicolinate <=> 2,3,4,5-Tetrahydrodipicolinate. 2,3,4,5-Tetrahydrodipicolinate + NAD+ + H2O <=> (2S,4S)-4-Hydroxy-2,3,4,5-tetrahydrodipicolinate + NADH + H+ (R04198, EC 1.17.1.8). Catalysed by 4-hydroxy-tetrahydrodipicolinate reductase: dapB (ATCC27039_12530). Alternatively: 2,3,4,5-Tetrahydrodipicolinate + NADP+ + H2O <=> (2S,4S)-4-Hydroxy-2,3,4,5-tetrahydrodipicolinate + NADPH + H+ (R04199, EC 1.17.1.8). Catalysed by 4-hydroxy-tetrahydrodipicolinate reductase: dapB.
(5) 2,3,4,5-Tetrahydrodipicolinate <=> LL-2,6-Diaminoheptanedioate. Reaction R07613. No gene is listed for this step.
(6) LL-2,6-Diaminoheptanedioate <=> meso-2,6-Diaminoheptanedioate (R02735, EC 5.1.1.7). Catalysed by diaminopimelate epimerase: dapF (ATCC27039_05960).
(7) meso-2,6-Diaminoheptanedioate <=> L-Lysine. meso-2,6-Diaminoheptanedioate <=> L-Lysine + CO2 (R00451, EC 4.1.1.20). Catalysed by diaminopimelate decarboxylase: lysA (ATCC27039_15270).

[Reaction sequence 13 (genes listed for only part of it)]
(1) Phosphoenolpyruvate + D-Erythrose 4-phosphate <=> 2-Dehydro-3-deoxy-D-arabino-heptonate 7-phosphate. Phosphoenolpyruvate + D-Erythrose 4-phosphate + H2O <=> 2-Dehydro-3-deoxy-D-arabino-heptonate 7-phosphate + Orthophosphate (R01826, EC 2.5.1.54). Catalysed by 3-deoxy-7-phosphoheptulonate synthase: ATCC27039_07820.
(2) 2-Dehydro-3-deoxy-D-arabino-heptonate 7-phosphate <=> 3-Dehydroquinate. 2-Dehydro-3-deoxy-D-arabino-heptonate 7-phosphate <=> 3-Dehydroquinate + Orthophosphate (R03083, EC 4.2.3.4). Catalysed by shikimate kinase / 3-dehydroquinate synthase: ATCC27039_10010.
(3) 3-Dehydroquinate <=> 3-Dehydroshikimate. Reaction R03084. No gene is listed for this step.
(4) 3-Dehydroshikimate <=> Shikimate. Reaction R02413. No gene is listed for this step.
(5) Shikimate <=> Shikimate 3-phosphate. ATP + Shikimate <=> ADP + Shikimate 3-phosphate (R02412, EC 2.7.1.71). Catalysed by shikimate kinase / 3-dehydroquinate synthase: ATCC27039_10010.
(6) Shikimate 3-phosphate <=> 5-O-(1-Carboxyvinyl)-3-phosphoshikimate. Phosphoenolpyruvate + Shikimate 3-phosphate <=> Orthophosphate + 5-O-(1-Carboxyvinyl)-3-phosphoshikimate (R03460, EC 2.5.1.19). Catalysed by 3-phosphoshikimate 1-carboxyvinyltransferase: aroA (ATCC27039_15430).
(7) 5-O-(1-Carboxyvinyl)-3-phosphoshikimate <=> Chorismate. 5-O-(1-Carboxyvinyl)-3-phosphoshikimate <=> Chorismate + Orthophosphate (R01714, EC 4.2.3.5). Catalysed by chorismate synthase: aroC (ATCC27039_10020).

[Reaction sequence 14 (genes listed for only part of it)]
(1) Chorismate <=> Isochorismate (R01717, EC 5.4.4.2). Catalysed by menaquinone-specific isochorismate synthase: ATCC27039_17070.
(2) Isochorismate <=> 2-Succinyl-5-enolpyruvyl-6-hydroxy-3-cyclohexene-1-carboxylate. Reaction R08165. No gene is listed for this step.
(3) 2-Succinyl-5-enolpyruvyl-6-hydroxy-3-cyclohexene-1-carboxylate <=> (1R,6R)-6-Hydroxy-2-succinylcyclohexa-2,4-diene-1-carboxylate. Reaction R08166. No gene is listed for this step.
(4) (1R,6R)-6-Hydroxy-2-succinylcyclohexa-2,4-diene-1-carboxylate <=> 2-Succinylbenzoate. 2-Succinylbenzoate + H2O <=> (1R,6R)-6-Hydroxy-2-succinylcyclohexa-2,4-diene-1-carboxylate (R04031, EC 4.2.1.113). Catalysed by o-succinylbenzoate synthase: menC (ATCC27039_17100).
(5) 2-Succinylbenzoate <=> 2-Succinylbenzoyl-CoA. Reaction R04030. No gene is listed for this step.
(6) 2-Succinylbenzoyl-CoA <=> 1,4-Dihydroxy-2-naphthoyl-CoA. 2-Succinylbenzoyl-CoA <=> 1,4-Dihydroxy-2-naphthoyl-CoA + H2O (R07263, EC 4.1.3.36). Catalysed by naphthoate synthase: menB (ATCC27039_17210).
(7) 1,4-Dihydroxy-2-naphthoyl-CoA <=> 1,4-Dihydroxy-2-naphthoate. Reaction R07262. No gene is listed for this step.
(8) 1,4-Dihydroxy-2-naphthoate + all-trans-Polyprenyl diphosphate <=> Demethylmenaquinol. all-trans-Polyprenyl diphosphate + 1,4-Dihydroxy-2-naphthoate <=> Demethylmenaquinol + Diphosphate + CO2 (R10757, EC 2.5.1.74). Catalysed by 1,4-dihydroxy-2-naphthoate polyprenyltransferase: menA (ATCC27039_17270).
(9) Demethylmenaquinol <=> Menaquinol. Demethylmenaquinol + S-Adenosyl-L-methionine <=> Menaquinol + S-Adenosyl-L-homocysteine (R09736, EC 2.1.1.163). Catalysed by demethylmenaquinone methyltransferase / 2-methoxy-6-polyprenyl-1,4-benzoquinol methylase: menG (ATCC27039_17060).

[Reaction sequence 15 (genes listed for only part of it)]
(1) D-Glucose 1-phosphate <=> ADP-glucose. ATP + D-Glucose 1-phosphate <=> Diphosphate + ADP-glucose (R00948, EC 2.7.7.27). Catalysed by glucose-1-phosphate adenylyltransferase: glgC (ATCC27039_07630).
(2) ADP-glucose <=> Amylose. Reaction R02421. No gene is listed for this step.
(3) Amylose <=> Starch (R02110, EC 2.4.1.18). Catalysed by 1,4-alpha-glucan branching enzyme: glgB (ATCC27039_14750).
(4) Starch <=> Maltodextrin. Starch + n H2O <=> (n+1) Maltodextrin (R11261, EC 3.2.1.68). Catalysed by isoamylase: ATCC27039_10560, ATCC27039_14690.
(5) Maltodextrin <=> 1-alpha-D-[(1->4)-alpha-D-Glucosyl](n-1)-alpha-D-glucopyranoside (R01824, EC 5.4.99.15). Catalysed by (1->4)-alpha-D-glucan 1-alpha-D-glucosylmutase: ATCC27039_10570.
(6) 1-alpha-D-[(1->4)-alpha-D-Glucosyl](n-1)-alpha-D-glucopyranoside <=> alpha,alpha-Trehalose. 1-alpha-D-[(1->4)-alpha-D-Glucosyl](n-1)-alpha-D-glucopyranoside + H2O <=> alpha,alpha-Trehalose + Maltodextrin (R11256, EC 3.2.1.141). Catalysed by maltooligosyltrehalose trehalohydrolase: ATCC27039_10580.

[Reaction sequence 16 (genes listed for only part of it)]
(1) Ammonia <=> L-Glutamine. ATP + L-Glutamate + Ammonia <=> ADP + Orthophosphate + L-Glutamine (R00253, EC 6.3.1.2). Catalysed by glutamine synthetase: ATCC27039_10780, ATCC27039_10840.
(2) L-Glutamine <=> Carbamoyl phosphate. 2 ATP + L-Glutamine + HCO3- + H2O <=> 2 ADP + Orthophosphate + L-Glutamate + Carbamoyl phosphate (R00575, EC 6.3.5.5). Catalysed by carbamoyl-phosphate synthase large subunit: carB (ATCC27039_09900); carbamoyl-phosphate synthase small subunit: carA (ATCC27039_09910).
(3) Carbamoyl phosphate <=> L-Citrulline. Carbamoyl phosphate + L-Ornithine <=> Orthophosphate + L-Citrulline (R01398, EC 2.1.3.3). Catalysed by ornithine carbamoyltransferase: arcB (ATCC27039_09770).
(4) L-Citrulline <=> N-(L-Arginino)succinate. ATP + L-Citrulline + L-Aspartate <=> AMP + Diphosphate + N-(L-Arginino)succinate (R01954, EC 6.3.4.5). Catalysed by argininosuccinate synthase: argG (ATCC27039_11620).
(5) N-(L-Arginino)succinate <=> L-Arginine. N-(L-Arginino)succinate <=> Fumarate + L-Arginine (R01086, EC 4.3.2.1). Catalysed by argininosuccinate lyase: argH (ATCC27039_11600).
(6) L-Arginine <=> CO2 + Ammonia. Reaction R13308. No gene is listed for this step.

[Reaction sequence 17 (genes listed for only part of it)]
(1) Acetyl-CoA + Oxaloacetate <=> Citrate. Citrate + CoA <=> Acetyl-CoA + H2O + Oxaloacetate (R00351, EC 2.3.3.1). Catalysed by citrate synthase: ATCC27039_17470.
(2) Citrate <=> cis-Aconitate. Citrate <=> cis-Aconitate + H2O (R01325, EC 4.2.1.3). Catalysed by aconitate hydratase A / 2-methylisocitrate dehydratase: ATCC27039_08110.
(3) cis-Aconitate <=> Isocitrate. Isocitrate <=> cis-Aconitate + H2O (R01900, EC 4.2.1.3). Catalysed by aconitate hydratase A / 2-methylisocitrate dehydratase: ATCC27039_08110.
(4) Isocitrate <=> Glyoxylate. Reaction R00479. No gene is listed for this step.
(5) Acetyl-CoA + Glyoxylate => (S)-Malate. Reaction R00472 or R00473 then R10612. No gene is listed for this step.
(6) (S)-Malate <=> Oxaloacetate. (S)-Malate + NAD+ <=> Oxaloacetate + NADH + H+ (R00342, EC 1.1.1.37). Catalysed by malate dehydrogenase: mdh (ATCC27039_14860).

[Reaction sequence 18 (genes listed for only part of it)]
(1) Acetyl-CoA <=> Acetoacetyl-CoA. Reaction R00238. No gene is listed for this step.
(2) Acetoacetyl-CoA + Acetyl-CoA <=> (S)-3-Hydroxy-3-methylglutaryl-CoA. Reaction R01978. No gene is listed for this step.
(3) (S)-3-Hydroxy-3-methylglutaryl-CoA <=> (R)-Mevalonate. Reaction R02082. No gene is listed for this step.
(4) (R)-Mevalonate <=> (R)-5-Phosphomevalonate. ATP + (R)-Mevalonate <=> ADP + (R)-5-Phosphomevalonate (R02245, EC 2.7.1.36). Catalysed by mevalonate kinase: mvk (ATCC27039_12780).
(5) (R)-5-Phosphomevalonate <=> (R)-5-Diphosphomevalonate. ATP + (R)-5-Phosphomevalonate <=> ADP + (R)-5-Diphosphomevalonate (R03245, EC 2.7.4.2). Catalysed by phosphomevalonate kinase: mvaK (ATCC27039_12800).
(6) (R)-5-Diphosphomevalonate <=> Isopentenyl diphosphate. ATP + (R)-5-Diphosphomevalonate <=> ADP + Orthophosphate + Isopentenyl diphosphate + CO2 (R01121, EC 4.1.1.33). Catalysed by diphosphomevalonate decarboxylase: mvd (ATCC27039_12790).
(7) Isopentenyl diphosphate <=> Dimethylallyl diphosphate. Reaction R01123 (fni), as in step 8 of reaction sequence 3.

[Reaction sequence 19]
(1) Chorismate <=> Prephenate (R01715, EC 5.4.99.5). Catalysed by chorismate mutase: ATCC27039_13840.
(2) Prephenate <=> Phenylpyruvate. Prephenate <=> Phenylpyruvate + H2O + CO2 (R01373, EC 4.2.1.51). Catalysed by prephenate dehydratase: pheA (ATCC27039_21860).
(3) Phenylpyruvate <=> L-Phenylalanine. L-Phenylalanine + 2-Oxoglutarate <=> Phenylpyruvate + L-Glutamate (R00694, EC 2.6.1.1, 2.6.1.9). Catalysed by aspartate aminotransferase: ATCC27039_01510; histidinol-phosphate aminotransferase: hisC, pat.

[Reaction sequence 20 (genes listed for only part of it)]
(1) D-Glucose 1-phosphate <=> dTDP-glucose. dTTP + D-Glucose 1-phosphate <=> Diphosphate + dTDP-glucose (R02328, EC 2.7.7.24). Catalysed by glucose-1-phosphate thymidylyltransferase: rmlA (ATCC27039_16230), ATCC27039_17160.
(2) dTDP-glucose <=> dTDP-4-oxo-6-deoxy-D-glucose. dTDP-glucose <=> dTDP-4-oxo-6-deoxy-D-glucose + H2O (R06513, EC 4.2.1.46). Catalysed by dTDP-glucose 4,6-dehydratase: ATCC27039_16380.
(3) dTDP-4-oxo-6-deoxy-D-glucose <=> dTDP-4-dehydro-beta-L-rhamnose. Reaction R06514. No gene is listed for this step.
(4) dTDP-4-dehydro-beta-L-rhamnose <=> dTDP-L-rhamnose. dTDP-L-rhamnose + NADP+ <=> dTDP-4-dehydro-beta-L-rhamnose + NADPH + H+ (R02777, EC 1.1.1.133). Catalysed by dTDP-4-dehydrorhamnose reductase: ATCC27039_16250.

[Further reactions]
* Glyoxylate + L-Glutamate <=> 2-Oxoglutarate + Glycine. Glycine + 2-Oxoglutarate <=> Glyoxylate + L-Glutamate (R00372, EC 2.6.1.-). Catalysed by 2-aminoadipate transaminase: avtA (ATCC27039_23650).
* Glycine <=> L-Serine. 5,10-Methylenetetrahydrofolate + Glycine + H2O <=> Tetrahydrofolate + L-Serine (R00945, EC 2.1.2.1). Catalysed by glycine hydroxymethyltransferase: glyA (ATCC27039_03580).
* Glycine <=> Ammonia. Glycine + Tetrahydrofolate + NAD+ <=> 5,10-Methylenetetrahydrofolate + Ammonia + CO2 + NADH + H+ (R01221, EC 1.4.1.27). Catalysed by dihydrolipoyl dehydrogenase: pdhD (ATCC27039_10700).
* 2-Methoxy-6-all-trans-polyprenyl-1,4-benzoquinol <=> 5-Methoxy-2-methyl-3-(all-trans-polyprenyl)benzene-1,4-diol. S-Adenosyl-L-methionine + 2-Methoxy-6-all-trans-polyprenyl-1,4-benzoquinol <=> S-Adenosyl-L-homocysteine + 5-Methoxy-2-methyl-3-(all-trans-polyprenyl)benzene-1,4-diol (R09737, EC 2.1.1.201). Catalysed by demethylmenaquinone methyltransferase / 2-methoxy-6-polyprenyl-1,4-benzoquinol methylase: menG.
* D-Fructose 6-phosphate <=> D-Mannose 6-phosphate. D-Mannose 6-phosphate <=> D-Fructose 6-phosphate (R00772, EC 5.3.1.8). Catalysed by mannose-6-phosphate isomerase: ATCC27039_16210.
* D-Mannose 6-phosphate <=> D-Mannose 1-phosphate (R01818, EC 5.4.2.8). Catalysed by phosphomannomutase: ATCC27039_03880.
* D-Mannose 1-phosphate <=> GDP-mannose. GTP + D-Mannose 1-phosphate <=> Diphosphate + GDP-mannose (R00885, EC 2.7.7.13). Catalysed by mannose-1-phosphate guanylyltransferase: ATCC27039_03740.
* Uroporphyrinogen III <=> Precorrin 2. 2 S-Adenosyl-L-methionine + Uroporphyrinogen III <=> 2 S-Adenosyl-L-homocysteine + Precorrin 2 (R03194, EC 2.1.1.107). Catalysed by uroporphyrin-III C-methyltransferase: ATCC27039_13580.
* Anthraniloyl-CoA <=> 2-Methylquinolin-4-ol. Anthraniloyl-CoA + 2 Malonyl-CoA <=> 2-Methylquinolin-4-ol + 3 CO2 + 3 CoA (R12049, EC 2.3.1.-). Catalysed by acyl carrier protein: ATCC27039_11050.
* Indoleglycerol phosphate <=> Indole. Indoleglycerol phosphate <=> Indole + D-Glyceraldehyde 3-phosphate (R02340, EC 4.2.1.20). Catalysed by tryptophan synthase alpha chain: trpA; tryptophan synthase beta chain: ATCC27039_07050.
* L-Methionine <=> S-Adenosyl-L-methionine. Orthophosphate + Diphosphate + S-Adenosyl-L-methionine <=> ATP + L-Methionine + H2O (R00177, EC 2.5.1.6). Catalysed by S-adenosylmethionine synthetase: metK (ATCC27039_09840).
* L-Arogenate <=> L-Phenylalanine. L-Arogenate <=> L-Phenylalanine + H2O + CO2 (R00691, EC 4.2.1.51). Catalysed by prephenate dehydratase: pheA.
* trans,trans-Farnesyl diphosphate <=> di-trans,poly-cis-Undecaprenyl diphosphate. trans,trans-Farnesyl diphosphate + 8 Isopentenyl diphosphate <=> di-trans,poly-cis-Undecaprenyl diphosphate + 8 Diphosphate (R06447, EC 2.5.1.31). Catalysed by undecaprenyl diphosphate synthase: ATCC27039_07480.
* Ultra-long-chain mono-unsaturated trans-2-enoyl-[acyl-carrier protein] <=> Ultra-long-chain mono-unsaturated acyl-[acyl-carrier protein]. Ultra-long-chain mono-unsaturated acyl-[acyl-carrier protein] + NAD+ <=> Ultra-long-chain mono-unsaturated trans-2-enoyl-[acyl-carrier protein] + NADH + H+ (R13269, EC 1.3.1.118). Catalysed by meromycolic acid enoyl-[acyl-carrier protein] reductase: ATCC27039_07600.
* Ultra-long-chain di-unsaturated trans-2-enoyl-[acyl-carrier protein] <=> Ultra-long-chain di-unsaturated acyl-[acyl-carrier protein]. Ultra-long-chain di-unsaturated acyl-[acyl-carrier protein] + NAD+ <=> Ultra-long-chain di-unsaturated trans-2-enoyl-[acyl-carrier protein] + NADH + H+ (R13273, EC 1.3.1.118). Catalysed by meromycolic acid enoyl-[acyl-carrier protein] reductase: ATCC27039_07600.
* Acetyl-CoA <=> Malonyl-CoA. ATP + Acetyl-CoA + HCO3- <=> ADP + Orthophosphate + Malonyl-CoA (R00742, EC 6.4.1.2). Catalysed by acetyl-CoA/propionyl-CoA/long-chain acyl-CoA carboxylase, biotin carboxylase, biotin carboxyl carrier protein: bccA (ATCC27039_09710).
* Acetate <=> Acetyl-CoA. ATP + Acetate + CoA <=> AMP + Diphosphate + Acetyl-CoA (R00235, EC 6.2.1.1). Catalysed by acetyl-CoA synthetase: ATCC27039_18400.

Name of this pathway: Biosynthesis of secondary metabolites - Actinomyces naeslundii
KEGG pathway ane01110
Class: Pathway map
